fatty acid beta-oxidation II (peroxisome) in an organism or community that the file does not name
Subsystem of 699037.5.PATRIC.KEGGprot.bhi (csbl/cdifficile_diet_interactions), a genome-scale metabolic model of an organism or community that the file does not name. It holds 3 reactions and 6 genes.
The model file names no subsystems; reactions are grouped by the subsystem or pathway that their identifiers have in BiGG, VMH, KEGG or MetaCyc, so a group may be only a fragment of its pathway.
Identifiers like fnu:FN1424 are KEGG genes, often of other species, which seem to stand in for this genome's matching genes.

1. Acyl-Coa Oxidase, EC 1.3.3.6
   O2 + Hexanoyl-CoA -> H2O2 + (2E)-Hexenoyl-CoA  (cytosol)
   Genes: fnu:FN1424 or acac:EYQ97_00785 or psyt:DSAG12_01122 or cdf:CD630_10540 or nth:Nther_1881 or ctc:CTC_01387

2. Acyl-Coa Oxidase, EC 1.3.3.6
   Myristoyl-CoA + O2 -> (2E)-Tetradecenoyl-CoA + H2O2  (cytosol)
   Genes: psyt:DSAG12_01122

3. Acyl-Coa Oxidase, EC 1.3.3.6
   O2 + Palmitoyl-CoA -> (2E)-Hexadecenoyl-CoA + H2O2  (cytosol)
   Genes: psyt:DSAG12_01122

Genes: fnu:FN1424, acac:EYQ97_00785, psyt:DSAG12_01122, cdf:CD630_10540, nth:Nther_1881, ctc:CTC_01387